Pathway: Sulfoquinovose metabolism - Anabaena sp. YBS01
KEGG pathway ann00566
Organism: Anabaena sp. YBS01 (Prokaryotes > Bacteria > Cyanobacteriota > Anabaena)
Genes are placed on KEGG's reference pathway by orthology. The organism may not use every step.
Only part of this genome's gene assignments is listed here.

[Reactions]
  (2R)-3-Sulfolactate <=> 3-Sulfopyruvate. (2R)-3-Sulfolactate + NAD+ <=> 3-Sulfopyruvate + NADH + H+ (R07136, EC 1.1.1.37). Catalysed by malate dehydrogenase: mdh (EH233_11855).
